Quorum sensing - Candidatus Carsonella ruddii CE
KEGG pathway cru02024
Organism: Candidatus Carsonella ruddii CE (Prokaryotes > Bacteria > other Gammaproteobacteria > Carsonella)
Derived from the reference map by orthology, which does not show that the pathway is active here.
Class: Cellular Processes > Cellular community - prokaryotes

Genes:
- aroH (A33U_0123): 3-deoxy-7-phosphoheptulonate synthase [K01626; EC 2.5.1.54]
- trpE (A33U_046): anthranilate synthase component I [K01657; EC 4.1.3.27]
- trpG (A33U_047): anthranilate synthase component II [K01658; EC 4.1.3.27]
